AGORA2 Porphyromonas gingivalis ATCC 33277: Purine catabolism
Organism: Porphyromonas gingivalis ATCC 33277
12 reactions and 12 genes.
Reactions are grouped by the subsystem they have in other AGORA2 strains.

1. 5aizc decarboxylase (5AIZCDC), EC 4.1.1.21
   5-amino-1-(5-phospho-D-ribosyl)imidazole-4-carboxylate + H+ => 5-amino-1-(5-phospho-D-ribosyl)imidazole + CO2  (cytoplasm)
   Genes: (CF001_RS15150 and unknown gene) or CF001_RS15150
   MetaNetX MNXR81638

2. 5-Hydroxyisourate amidohydrolase (5HISAH)
   5-Hydroxyisourate + H2O <=> 5-Hydroxy-2-oxo-4-ureido-2,5-dihydro-1H-imidazole-5-carboxylate + H+  (cytoplasm)
   Genes: PGN_RS04920 or CF001_RS15300

3. 5-Nucleotidase (IMP) (NTD11), EC 3.1.3.5, 3.1.3.99
   H2O + IMP => Inosine + phosphate  (cytoplasm)
   Genes: CF001_RS11450
   Rhea 27721; KEGG R01126; MetaNetX MNXR102030

4. Purine-Nucleoside Phosphorylase (Inosine) (PUNP5), EC 2.4.2.1, 2.4.2.15
   Inosine + phosphate <=> Hypoxanthine + alpha-D-Ribose 1-phosphate  (cytoplasm)
   Genes: CF001_RS17395 or CF001_RS15995 or nadC
   Rhea 27649; KEGG R01863; MetaNetX MNXR103347

5. Purine-Nucleoside Phosphorylase (Deoxyinosine) (PUNP6), EC 2.4.2.1, 2.4.2.4
   Deoxyinosine + phosphate <=> 2-Deoxy-D-ribose 1-phosphate + Hypoxanthine  (cytoplasm)
   Genes: CF001_RS17395 or CF001_RS15995
   Rhea 27753; KEGG R02748; MetaNetX MNXR103348

6. Purine-Nucleoside Phosphorylase (Deoxyadenosine) (PUNP2), EC 2.4.2.1
   2-deoxyadenosine + phosphate <=> 2-Deoxy-D-ribose 1-phosphate + Adenine  (cytoplasm)
   Genes: CF001_RS15995 or CF001_RS17395
   Rhea 27745; KEGG R02557; MetaNetX MNXR103344

7. Purine-Nucleoside Phosphorylase (Deoxyguanosine) (PUNP4), EC 2.4.2.1, 2.4.2.4
   Deoxyguanosine + phosphate <=> 2-Deoxy-D-ribose 1-phosphate + Guanine  (cytoplasm)
   Genes: CF001_RS17395 or CF001_RS15995
   Rhea 27741; KEGG R01969; MetaNetX MNXR103346

8. Purine-Nucleoside Phosphorylase (Guanosine) (PUNP3), EC 2.4.2.1, 2.4.2.15
   Guanosine + phosphate <=> Guanine + alpha-D-Ribose 1-phosphate  (cytoplasm)
   Genes: CF001_RS17395 or CF001_RS15995 or nadC
   Rhea 13236; KEGG R02147; MetaNetX MNXR103345

9. 5-Ureido-4-imidazole carboxylate hydrolase (UICH)
   5-Ureido-4-imidazole carboxylate + H2O + 2 H+ <=> 4-Amino-5-imidazolecarboxylic acid + CO2 + Ammonium  (cytoplasm)
   Genes: CF001_RS11330

10. Ureidoglycine aminohydrolase (URDGLYAH), EC 3.5.3.26
   H2O + Ureidoglycine <=> Ammonium + (-)-Ureidoglycolate  (cytoplasm)
   Genes: CF001_RS11330
   MetaNetX MNXR84385

11. xanthine phosphoribosyltransferase (XPPT), EC 2.4.2.22, 2.4.2.8
   5-Phospho-alpha-D-ribose 1-diphosphate + Xanthine => Diphosphate + Xanthosine 5-phosphate  (cytoplasm)
   Genes: 431947.7.190.peg
   KEGG R02142; MetaNetX MNXR105243

12. Xanthine phosphoribosyltransferase, reversible (XPPTr), EC 2.4.2.22, 2.4.2.8
   Diphosphate + Xanthosine 5-phosphate <=> 5-Phospho-alpha-D-ribose 1-diphosphate + Xanthine  (cytoplasm)
   Genes: CF001_RS14160 or CF001_RS10975 or xpt
   MetaNetX MNXR70076

Genes: CF001_RS15150, PGN_RS04920, CF001_RS15300, CF001_RS11450, CF001_RS15995, CF001_RS17395, nadC, CF001_RS11330, 431947.7.190.peg, CF001_RS14160, CF001_RS10975, xpt